PWY-8440 in an organism or community that the file does not name
Subsystem of GCA_013009555.1 (dienerlab/2026_strain_course), a genome-scale metabolic model of an organism or community that the file does not name. It holds 17 reactions and 8 genes.

reaction | equation | compartment | EC | gene rule | PMID
rxn01138_c0: Adenosine:phosphate alpha-D-ribosyltransferase | Phosphate + Adenosine <-> Adenine + Ribose 1-phosphate | cytosol | 2.4.2.1 | CP046176_1_360 or CP046176_1_439 | -
rxn01859_c0: Deoxyadenosine:orthophosphate ribosyltransferase | Phosphate + Deoxyadenosine <-> Adenine + deoxyribose-1-phosphate | cytosol | 2.4.2.1 | CP046176_1_360 or CP046176_1_439 | -
rxn01446_c0: Deoxyguanosine:orthophosphate ribosyltransferase | Phosphate + Deoxyguanosine <-> Guanine + deoxyribose-1-phosphate | cytosol | 2.4.2.1 | CP046176_1_360 or CP046176_1_439 | -
rxn01548_c0: guanosine:phosphate alpha-D-ribosyltransferase | Phosphate + Guanosine <-> Ribose 1-phosphate + Guanine | cytosol | 2.4.2.1 | CP046176_1_360 or CP046176_1_439 | -
rxn01358_c0: inosine:phosphate alpha-D-ribosyltransferase | Phosphate + Inosine <-> Ribose 1-phosphate + HYXN | cytosol | 2.4.2.1 | CP046176_1_360 or CP046176_1_439 | -
rxn01985_c0: Deoxyinosine:orthophosphate ribosyltransferase | Phosphate + Deoxyinosine <-> HYXN + deoxyribose-1-phosphate | cytosol | 2.4.2.1 | CP046176_1_360 or CP046176_1_439 | -
rxn01799_c0: deoxyuridine:orthophosphate 2-deoxy-D-ribosyltransferase | Phosphate + Deoxyuridine <-> Uracil + deoxyribose-1-phosphate | cytosol | 2.4.2.1 | CP046176_1_360 or CP046176_1_439 | -
rxn01684_c0: purine-nucleoside:phosphate ribosyltransferase | Phosphate + Nebularine <-> Ribose 1-phosphate + Purine | cytosol | 2.4.2.1 | CP046176_1_360 or CP046176_1_439 | -
rxn01305_c0: 1,2-Ethanediol:NAD+ oxidoreductase | NAD + 1,2-Ethanediol <-> H+ + NADH + Glycolaldehyde | cytosol | 1.1.1.77 | CP046176_1_42 | -
rxn01615_c0: Propane-1,2-diol:NAD+ oxidoreductase | NAD + 1,2-Propanediol <-> H+ + NADH + L-Lactaldehyde | cytosol | 1.1.1.77 | CP046176_1_42 | -
rxn01620_c0: L-Fuculose-1-phosphate lactaldehyde-lyase | L-Fuculose1-phosphate <-> Glycerone-phosphate + L-Lactaldehyde | cytosol | 4.1.2.17 | CP046176_1_1439 or CP046176_1_192 or CP046176_1_3469 | -
rxn15317_c0: (S)-Propane-1,2-diol:NAD+ oxidoreductase | NAD + (2S)-propane-1,2-diol <-> H+ + NADH + L-Lactaldehyde | cytosol | 1.1.1.77 | CP046176_1_42 | -
rxn01646_c0: N-Ribosylnicotinamide:orthophosphate ribosyltransferase | Phosphate + N-Ribosylnicotinamide -> H+ + Ribose 1-phosphate + Nicotinamide | cytosol | 2.4.2.1 | CP046176_1_360 or CP046176_1_439 | -
rxn01647_c0: Nicotinate D-ribonucleoside:orthophosphate ribosyltransferase | Phosphate + Nicotinate D-ribonucleoside -> H+ + Ribose 1-phosphate + Niacin | cytosol | 2.4.2.1 | CP046176_1_360 or CP046176_1_439 | -
rxn01649_c0: Xanthosine:orthophosphate ribosyltransferase | Phosphate + Xanthosine -> Ribose 1-phosphate + XAN | cytosol | 2.4.2.1 | CP046176_1_360 or CP046176_1_439 | -
rxn02209_c0: (R)-Propane-1,2-diol:NAD+ oxidoreductase | NAD + (R)-1,2-Propanediol <-> H+ + NADH + D-Lactaldehyde | cytosol | 1.1.1.77 | CP046176_1_42 | -
rxn10594_c0: ribose 1,5-bisphosphate isomerase | Ribose 1,5-bisphosphate <-> 2 H+ + D-Ribulose 1,5-bisphosphate | cytosol | 5.3.1.29 | CP046176_1_4331 or CP046176_1_784 | -

Genes: CP046176_1_360, CP046176_1_439, CP046176_1_42, CP046176_1_1439, CP046176_1_192, CP046176_1_3469, CP046176_1_4331, CP046176_1_784